One subsystem of Roseibacterium-elongatum (paromita98/RECONSTRUCTION-OF-GENOME-SCALE-METABOLIC-MODEL), a genome-scale metabolic model of Roseicyclus elongatus: 3 reactions and 8 genes.

reaction | equation | compartment | EC | gene rule | PMID
pyruvate:thiamin diphosphate acetaldehydetransferase (decarboxylating) | H+ + Pyruvate + TPP => CO2 + 2-Hydroxyethyl-ThPP | cytosol | 2.2.1.6, 4.1.3.18 | NZ_CP004372_1_2994603_2996321 | -
Acetaldehyde:NADP+ oxidoreductase | H2O + NADP + Acetaldehyde => 2 H+ + NADPH + Acetate | cytosol | 1.2.1.5 | NZ_CP004372_1_1632638_1631514 or NZ_CP004372_1_2198498_2197077 or NZ_CP004372_1_3537403_3535997 or NZ_CP004372_1_561563_560139 or NZ_CP004372_1_776122_774692 | -
6-Oxohexanoate:NADP oxidoreductase | H2O + NADP + 6-Oxohexanoate <=> 2 H+ + NADPH + Adipate | cytosol | 1.2.1.63 | NZ_CP004372_1_2198519_2197092 or NZ_CP004372_1_561563_560139 or NZ_CP004372_1_776110_774680 | -

Genes: NZ_CP004372_1_2994603_2996321, NZ_CP004372_1_1632638_1631514, NZ_CP004372_1_2198498_2197077, NZ_CP004372_1_3537403_3535997, NZ_CP004372_1_561563_560139, NZ_CP004372_1_776122_774692, NZ_CP004372_1_2198519_2197092, NZ_CP004372_1_776110_774680

Subsystem: pyruvate fermentation to acetate VIII